One subsystem of 1496.3077.PATRIC.KEGGprot.bhi (csbl/cdifficile_diet_interactions), a genome-scale metabolic model of an organism or community that the file does not name: 15 reactions and 22 genes.
The model file names no subsystems; reactions are grouped by the subsystem or pathway that their identifiers have in BiGG, VMH, KEGG or MetaCyc, so a group may be only a fragment of its pathway.
Identifiers like roc:HF520_09420 are KEGG genes, often of other species, which seem to stand in for this genome's matching genes.

1. Shikimate 5-Dehydrogenase, EC 1.1.1.25, 1.1.1.282
   Shikimate + NADP <=> 3-Dehydroshikimate + NADPH + H+  (cytosol)
   Genes: roc:HF520_09420 or ptp:RCA23_c30470 or cdf:CD630_18370 or fpla:A4U99_01790 or cdf:CD630_27080

2. 3-DEHYDROQUINATE-DEHYDRATASE-RXN, EC 4.2.1.10
   5-Dehydroquinate <=> H2O + 3-Dehydroshikimate  (cytosol)
   Genes: cdf:CD630_22170

3. L-arogenate:2-oxoglutarate aminotransferase, EC 2.6.1.57, 2.6.1.78
   Oxaloacetate + Pretyrosine <=> L-Aspartate + Prephenate  (cytosol)
   Genes: cdf:CD630_23820 or mdv:C5Q96_00430

4. Prephenate Dehydratase, EC 4.2.1.51, 4.2.1.91
   H+ + Prephenate => H2O + CO2 + Phenylpyruvate  (cytosol)
   Genes: fva:FV113G1_16900 or alq:C7Y71_000395 or cdc:CD196_1756 or bbay:A4V04_08065

5. Prephenate Dehydrogenase, EC 1.3.1.12
   NAD + Prephenate => NADH + CO2 + p-hydroxyphenylpyruvate  (cytosol)
   Genes: cdf:CD630_18390

6. L-Arogenate hydro-lyase (decarboxylating), EC 4.2.1.51, 4.2.1.91
   H+ + Pretyrosine => H2O + CO2 + L-Phenylalanine  (cytosol)
   Genes: fva:FV113G1_16900 or alq:C7Y71_000395 or cdc:CD196_1756 or bbay:A4V04_08065

7. ATP:shikimate 3-phosphotransferase, EC 2.7.1.71
   ATP + Shikimate <=> ADP + H+ + 3-phosphoshikimate  (cytosol)
   Genes: cdf:CD630_18380

8. 3-Phosphoshikimate 1-Carboxyvinyltransferase, EC 2.5.1.19
   Phosphoenolpyruvate + 3-phosphoshikimate => 5-O--1-Carboxyvinyl-3-phosphoshikimate + Phosphate  (cytosol)
   Genes: cdc:CD196_1754

9. Chorismate Synthase, EC 4.2.3.5
   5-O--1-Carboxyvinyl-3-phosphoshikimate => Phosphate + Chorismate  (cytosol)
   Genes: cdf:CD630_18350

10. Chorismate Mutase, EC 5.4.99.5
   Chorismate => Prephenate  (cytosol)
   Genes: jar:G7057_06415 or cdc:CD196_1756

11. ANS, EC 4.1.3.27
   L-Glutamine + Chorismate => Pyruvate + L-Glutamate + H+ + Anthranilate  (cytosol)
   Genes: sen:SACE_5354

12. ANPRT, EC 2.4.2.18
   Anthranilate + PRPP => N-5-phosphoribosyl-anthranilate + PPi + H+  (cytosol)
   Genes: daa:AKL17_1428

13. Chorismate Pyruvate-Lyase (Amino-Accepting; Anthranilate-Forming), EC 4.1.3.27
   NH3 + Chorismate => H2O + Pyruvate + H+ + Anthranilate  (cytosol)
   Genes: sen:SACE_5354

14. Dahpsyn-Rxn.N, EC 2.5.1.54, 4.1.2.15
   H2O + Phosphoenolpyruvate + D-Erythrose4-phosphate => Phosphate + DAHP  (cytosol)
   Genes: cdf:CD630_14530 or cdc:CD196_1752

15. 3-Dehydroquinate-Synthase-Rxn.D, EC 4.2.3.4
   DAHP => 5-Dehydroquinate + Phosphate  (cytosol)
   Genes: cdf:CD630_18330

Subsystem: Phenylalanine, tyrosine and tryptophan biosynthesis